2702.466 (emmamglass/bacterialvaginosis_interactions): Glycerolipid metabolism
Organism: Gardnerella vaginalis
4 reactions and 6 genes.
The model file names no subsystems; reactions are grouped by the subsystem or pathway that their identifiers have in BiGG, VMH, KEGG or MetaCyc, so a group may be only a fragment of its pathway.
Gene identifiers with a prefix, such as cck:Ccar_12890, appear to be sequence matches in KEGG and can belong to other species.

1. Phosphatidylglycerol:Membrane-Derived-Oligosaccharide-D-Glucose Glycerophosphotransferase (rxn06850_c), EC 2.7.8.20
   Phosphatidylglycerol + Diglucosyl-diacylglycerol <-> Glycerophosphoglycoglycerolipid + 1,2-Diacyl-sn-glycerol  (cytosol)
   Genes: cck:Ccar_12890

2. UDPglucose:1,2-diacylglycerol 3-D-glucosyltransferase (rxn06219_c), EC 2.4.1.157, 2.4.1.336
   UDP-glucose + 1,2-Diacyl-sn-glycerol <-> Glcbeta1->3acyl2Gro + UDP  (cytosol)
   Genes: gvg:HMPREF0421_20434

3. ATP:1,2-diacylglycerol 3-phosphotransferase (rxn06139_c), EC 2.7.1.107
   ATP + 1,2-Diacyl-sn-glycerol <-> ADP + H+ + 1,2-diacyl-sn-glycerol 3-phosphate  (cytosol)
   Genes: bpsc:BBPC_0383 or apr:Apre_0330

4. Sn-Glycerol-3-Phosphate Phosphohydrolase (rxn00610_c), EC 3.1.3.21
   Glycerol-3-phosphate + H2O -> Glycerol + Phosphate  (cytosol)
   Genes: goq:ACH46_11765 or gvg:HMPREF0421_20592

Genes: gvg:HMPREF0421_20434, bpsc:BBPC_0383, apr:Apre_0330, cck:Ccar_12890, goq:ACH46_11765, gvg:HMPREF0421_20592